One subsystem of AGORA2 Clostridium sp DL VIII, a genome-scale metabolic model of Clostridium sp DL VIII, version 2.01: 59 reactions and 35 genes.

1. CDP-glycerol polyglycerophosphate glycerophosphotransferase
   N-Acetyl-beta-D-mannosaminyl-1,4-N-acetyl-D- glucosaminyldiphosphoundecaprenol + 45 CDPglycerol <-> 45 CMP + 45 H+ + Prenol-45n teichoic acid  (cytosol)

2. D-alanine-polyphosphoribitol ligase
   45 D-alanine + 45 ATP + Prenol-45n teichoic acid -> 45 AMP + 45 H2O + 45 Diphosphate + Prenol-45n teichoic acid-alanine substituted  (cytosol)
   Genes: CDLVIII_RS24530 and CDLVIII_RS28455 and CDLVIII_RS24535 and CDLVIII_RS28450

3. Teichoic acid D-alanine substituted export
   Peptidoglycan polymer (n-1 subunits) + Prenol-45n teichoic acid-alanine substituted <-> glycerol teichoic acid (n=45), linked, D-ala substituted + Undecaprenyl phosphate  (cytosol)
   Genes: unknown gene and CDLVIII_RS27585

4. UDP-N-acetylglucosamine:undecaprenylphosphate N-acetylglucosamine -1-phosphate transferase, EC 2.7.8.33
   UDP-N-acetyl-alpha-D-glucosamine(2-) + Undecaprenyl phosphate -> UMP + Undecaprenyl diphospho N-acetyl-glucosamine  (cytosol)
   Genes: CDLVIII_RS11305

5. Minor teichoic acid synthesis (n=30)
   H2O + 30 UDP-N-acetyl-D-galactosamine(2-) + 30 UDPglucose <-> minor teichoic acid (acetylgalactosamine glucose phosphate, n=30) + 30 UDP + 30 UMP  (cytosol)

6. teichuronic acid n=45 unlinked GalNAc-GlcA repeated
   45 UDP-N-acetyl-D-galactosamine(2-) + 45 UDP-D-glucuronate <-> 45 H+ + teichuronic acid (GlcA + GalNac, 45 repeating unit) + 45 UDP + 45 UMP  (cytosol)
   Genes: unknown gene and CDLVIII_RS27200 and CDLVIII_RS07835 and unknown genes

7. phospho-N-acetylmuramoyl-pentapeptide-transferase (gamma-glutamate), EC 2.7.8.13
   UDP-N-acetylmuramoyl-L-alanyl-gamma-D-glutamyl-L-lysyl-D-alanyl-D-alanine + Undecaprenyl phosphate -> Undecaprenyl-diphospho-N-acetylmuramoyl-L-alanyl-gamma-D-glutamyl-L-lysyl-D-alanyl-D-alanine + UMP  (cytosol)
   Genes: CDLVIII_RS14745

8. UDP-N-acetylglucosamine-N-acetylmuramyl-(pentapeptide)pyrophosphoryl-undecaprenol N-acetylglucosamine transferase, EC 2.4.1.227
   Undecaprenyl-diphospho-N-acetylmuramoyl-L-alanyl-gamma-D-glutamyl-L-lysyl-D-alanyl-D-alanine + UDP-N-acetyl-alpha-D-glucosamine(2-) -> H+ + Undecaprenyl-diphospho-N-acetylmuramoyl-(N-acetylglucosamine)-L-alanyl-gamma-D-glutamyl-L-lysyl-D-alanyl-D-alanine + UDP  (cytosol)
   Genes: CDLVIII_RS24480

9. glutamine synthetase (uaaGgla), EC 6.3.1.2
   ATP + Ammonium + Undecaprenyl-diphospho-N-acetylmuramoyl-(N-acetylglucosamine)-L-alanyl-gamma-D-glutamyl-L-lysyl-D-alanyl-D-alanine -> ADP + H+ + phosphate + Undecaprenyl-diphospho-N-acetylmuramoyl-(N-acetylglucosamine)-L-alanyl-D-isoglutaminyl-L-lysyl-D-alanyl-D-alanine  (cytosol)
   Genes: CDLVIII_RS23895

10. phospho-N-acetylmuramoyl-pentapeptide-transferase (meso-2,6-diaminopimelate), EC 2.7.8.13
   Undecaprenyl phosphate + UDP-N-acetylmuramoyl-L-alanyl-D-glutamyl-meso-2,6-diaminopimeloyl-D-alanyl-D-alanine -> Undecaprenyl-diphospho-N-acetylmuramoyl-L-alanyl-D-glutamyl-meso-2,6-diaminopimeloyl-D-alanyl-D-alanine + UMP  (cytosol)
   Genes: CDLVIII_RS14745

11. UDP-N-acetylglucosamine-N-acetylmuramyl-(pentapeptide)pyrophosphoryl-undecaprenol N-acetylglucosamine transferase, EC 2.4.1.227
   UDP-N-acetyl-alpha-D-glucosamine(2-) + Undecaprenyl-diphospho-N-acetylmuramoyl-L-alanyl-D-glutamyl-meso-2,6-diaminopimeloyl-D-alanyl-D-alanine -> H+ + Undecaprenyl-diphospho-N-acetylmuramoyl-(N-acetylglucosamine)-L-ala-D-glu-meso-2,6-diaminopimeloyl-D-ala-D-ala + UDP  (cytosol)
   Genes: CDLVIII_RS24480

12. glutamine synthetase (uaagmda), EC 6.3.1.2
   ATP + Ammonium + Undecaprenyl-diphospho-N-acetylmuramoyl-(N-acetylglucosamine)-L-ala-D-glu-meso-2,6-diaminopimeloyl-D-ala-D-ala -> ADP + H+ + phosphate + Undecaprenyl-diphospho-N-acetylmuramoyl-(N-acetylglucosamine)-L-alanyl-D-glutaminyl-meso-2,6-diaminopimeloyl-D-alanyl-D-alanine  (cytosol)
   Genes: CDLVIII_RS23895

13. Peptidoglycan subunit synthesis
   Peptidoglycan polymer (n-1 subunits) + H+ + Undecaprenyl-diphospho-N-acetylmuramoyl-(N-acetylglucosamine)-L-ala-D-glu-meso-2,6-diaminopimeloyl-D-ala-D-ala -> Peptidoglycan polymer (n subunits) + CO2 + Undecaprenyl diphosphate  (cytosol)
   Genes: CDLVIII_RS24065

14. undecaprenyl-diphosphatase, EC 3.6.1.27
   H2O + Undecaprenyl diphosphate -> H+ + phosphate + Undecaprenyl phosphate  (cytosol)
   Genes: CDLVIII_RS07875

15. Teichoic acid glucose substituted export
   Peptidoglycan polymer (n-1 subunits) + Prenol-45n teichoic acid-glucose substituted <-> glycerol teichoic acid (n=45), linked, glucose substituted + Undecaprenyl phosphate  (cytosol)
   Genes: unknown gene and CDLVIII_RS27585

16. Teichoic acid unsubstituted export
   Peptidoglycan polymer (n-1 subunits) + Prenol-45n teichoic acid <-> glycerol teichoic acid (n=45), linked, unsubstituted + Undecaprenyl phosphate  (cytosol)
   Genes: unknown gene and CDLVIII_RS27585

17. Polyglycerol-phosphate alpha-glucosyltransferase
   Prenol-45n teichoic acid + 45 UDPglucose <-> 45 H+ + Prenol-45n teichoic acid-glucose substituted + 45 UDP  (cytosol)
   Genes: CDLVIII_RS13510 or CDLVIII_RS15205

18. Ethanolamine ammonia-lyase, EC 4.3.1.7
   Ethanolamine -> Acetaldehyde + Ammonium  (cytosol)
   Genes: CDLVIII_RS19930 or CDLVIII_RS19925

19. glucosamine-1-phosphate N-acetyltransferase, EC 2.3.1.157
   Acetyl-CoA + D-Glucosamine 1-phosphate -> N-Acetyl-D-glucosamine 1-phosphate + CoA + H+  (cytosol)
   Genes: (CDLVIII_RS01700 or CDLVIII_RS18915) and CDLVIII_RS01700

20. glutamine synthetase (uaaAgld), EC 6.3.1.2
   ATP + Ammonium + Undecaprenyl-diphospho-N-acetylmuramoyl-(N-acetylglucosamine)-L-alanyl-D-glutamyl-L-lysyl-D-alanyl-D-alanine -> ADP + H+ + phosphate + Undecaprenyl-diphospho-N-acetylmuramoyl-(N-acetylglucosamine)-L-alanyl-D-glutaminyl-L-lysyl-D-alanyl-D-alanine  (cytosol)
   Genes: CDLVIII_RS23895

21. Hexadecanoyl(palmitoyl)-glycerol-3-phosphate O-acyltransferase
   Glycerol 3-phosphate + fa6coa,Iso-C16:0 CoA Isohexadecanoyl-CoA <-> 1-hexadecanoyl-sn-glycerol 3-phosphate + CoA  (cytosol)
   Genes: CDLVIII_RS09015 and (CDLVIII_RS20325 or CDLVIII_RS20980)

22. phosphoglucosamine mutase, EC 5.4.2.10
   D-Glucosamine 1-phosphate <-> D-Glucosamine 6-phosphate  (cytosol)
   Genes: CDLVIII_RS02605

23. Stearoyl-glycerol-3-phosphate O-acyltransferase
   Glycerol 3-phosphate + Stearoyl-CoA (n-C18:0CoA) -> 1-octadecanoyl-sn-glycerol 3-phosphate + CoA  (cytosol)
   Genes: (CDLVIII_RS20325 or CDLVIII_RS20980) and CDLVIII_RS09015

24. Tetradecanoyl-CoA(myristoyl)-glycerol-3-phosphate O-acyltransferase
   Glycerol 3-phosphate + Tetradecanoyl-CoA (n-C14:0CoA) <-> 1-tetradecanoyl-sn-glycerol 3-phosphate + CoA  (cytosol)
   Genes: CDLVIII_RS09015 and (CDLVIII_RS20325 or CDLVIII_RS20980)

25. DTDP-4-Dehydrorhamnose 3, 5-Epimerase, EC 5.1.3.13
   dTDP-4-dehydro-6-deoxy-alpha-D-glucose(2-) -> dTDP-4-dehydro-6-deoxy-L-mannose(2-)  (cytosol)
   Genes: CDLVIII_RS09555 or CDLVIII_RS08350 or CDLVIII_RS27615

26. Myristoyl-lipoteichoic acid synthesis n=24 linked glucose substituted
   Myristoyllipoteichoic acid (n=24), linked, unsubstituted + 24 UDPglucose <-> 24 H+ + Myristoyllipoteichoic acid (n=24), linked, glucose substituted + 24 UDP  (cytosol)
   Genes: CDLVIII_RS15205 or CDLVIII_RS13510

27. Palmitoyl-lipoteichoic acid synthesis n=24 linked glucose substituted
   Palmitoyllipoteichoic acid (n=24), linked, unsubstituted + 24 UDPglucose <-> 24 H+ + Palmitoyllipoteichoic acid (n=24), linked, glucose substituted + 24 UDP  (cytosol)
   Genes: CDLVIII_RS13510 or CDLVIII_RS15205

28. Stearoyl-lipoteichoic acsd synthesis n=24 linked glucose substituted
   Stearoyllipoteichoic acid (n=24), linked, unsubstituted + 24 UDPglucose <-> 24 H+ + Stearoyllipoteichoic acid (n=24), linked, glucose substituted + 24 UDP  (cytosol)
   Genes: CDLVIII_RS15205 or CDLVIII_RS13510

29. Anteisopentadecanoyl-lipoteichoic acid synthesis n=24 linked glucose substituted
   Anteisopentadecanoyllipoteichoic acid (n=24), linked, unsubstituted + 24 UDPglucose <-> Anteisopentadecanoyllipoteichoic acid (n=24), linked, glucose substituted + 24 H+ + 24 UDP  (cytosol)
   Genes: CDLVIII_RS13510 or CDLVIII_RS15205

30. Anteisoheptadecanoyl-lipoteichoic acid synthesis n=24 linked glucose substituted
   Anteisoheptadecanoyllipoteichoic acid (n=24), linked, unsubstituted + 24 UDPglucose <-> Anteisoheptadecanoyllipoteichoic acid (n=24), linked, glucose substituted + 24 H+ + 24 UDP  (cytosol)
   Genes: CDLVIII_RS13510 or CDLVIII_RS15205

31. Isotetradecanoyl-lipoteichoic acid synthesis n=24 linked glucose substituted
   Isotetradecanoyllipoteichoic acid (n=24), linked, unsubstituted + 24 UDPglucose <-> 24 H+ + Isotetradecanoyllipoteichoic acid (n=24), linked, glucose substituted + 24 UDP  (cytosol)
   Genes: CDLVIII_RS13510 or CDLVIII_RS15205

32. Isopentadecanoyl-lipoteichoic acid synthesis n=24 linked glucose substituted
   Isopentadecanoyllipoteichoic acid (n=24), linked, unsubstituted + 24 UDPglucose <-> 24 H+ + Isopentadecanoyllipoteichoic acid (n=24), linked, glucose substituted + 24 UDP  (cytosol)
   Genes: CDLVIII_RS15205 or CDLVIII_RS13510

33. Isohexadecanoyl-lipoteichoic acid synthesis n=24 linked glucose substituted
   Isohexadecanoyllipoteichoic acid (n=24), linked, unsubstituted + 24 UDPglucose <-> 24 H+ + Isohexadecanoyllipoteichoic acid (n=24), linked, glucose substituted + 24 UDP  (cytosol)
   Genes: CDLVIII_RS15205 or CDLVIII_RS13510

34. Isoheptadecanoyl-lipoteichoic acid synthesis n=24 linked glucose substituted
   Isoheptadecanoyllipoteichoic acid (n=24), linked, unsubstituted + 24 UDPglucose <-> 24 H+ + Isoheptadecanoyllipoteichoic acid (n=24), linked, glucose substituted + 24 UDP  (cytosol)
   Genes: CDLVIII_RS15205 or CDLVIII_RS13510

35. Myristoyl-lipoteichoic acid synthesis n=24 unlinked D-alanine substituted
   24 D-alanine + 24 ATP + Myristoyllipoteichoic acid (n=24), linked, unsubstituted -> 24 AMP + 24 H2O + Myristoyllipoteichoic acid (n=24), linked, D-alanine substituted + 24 Diphosphate  (cytosol)
   Genes: CDLVIII_RS28455

36. Palmitoyl-lipoteichoic acid synthesis n=24 unlinked D-alanine substituted
   24 D-alanine + 24 ATP + Palmitoyllipoteichoic acid (n=24), linked, unsubstituted -> 24 AMP + 24 H2O + Palmitoyllipoteichoic acid (n=24), linked, D-alanine substituted + 24 Diphosphate  (cytosol)
   Genes: CDLVIII_RS28455

37. Stearoyl-lipoteichoic acid synthesis n=24 unlinked D-alanine substituted
   24 D-alanine + 24 ATP + Stearoyllipoteichoic acid (n=24), linked, unsubstituted -> 24 AMP + 24 H2O + 24 Diphosphate + Stearoyllipoteichoic acid (n=24), linked, D-alanine substituted  (cytosol)
   Genes: CDLVIII_RS28455

38. Anteisopentadecanoyl-lipoteichoic acid synthesis n=24 unlinked D-alanine substituted
   Anteisopentadecanoyllipoteichoic acid (n=24), linked, unsubstituted + 24 D-alanine + 24 ATP -> Anteisopentadecanoyllipoteichoic acid (n=24), linked, D-alanine substituted + 24 AMP + 24 H2O + 24 Diphosphate  (cytosol)
   Genes: CDLVIII_RS28455

39. Anteisoheptadecanoyl-lipoteichoic acid synthesis n=24 unlinked D-alanine substituted
   Anteisoheptadecanoyllipoteichoic acid (n=24), linked, unsubstituted + 24 D-alanine + 24 ATP -> Anteisoheptadecanoyllipoteichoic acid (n=24), linked, D-alanine substituted + 24 AMP + 24 H2O + 24 Diphosphate  (cytosol)
   Genes: CDLVIII_RS28455

40. Isotetradecanoyl-lipoteichoic acid synthesis n=24 unlinked D-alanine substituted
   24 D-alanine + 24 ATP + Isotetradecanoyllipoteichoic acid (n=24), linked, unsubstituted -> 24 AMP + 24 H2O + Isotetradecanoyllipoteichoic acid (n=24), linked, D-alanine substituted + 24 Diphosphate  (cytosol)
   Genes: CDLVIII_RS28455

41. Isopentadecanoyl-lipoteichoic acid synthesis n=24 unlinked D-alanine substituted
   24 D-alanine + 24 ATP + Isopentadecanoyllipoteichoic acid (n=24), linked, unsubstituted -> 24 AMP + 24 H2O + Isopentadecanoyllipoteichoic acid (n=24), linked, D-alanine substituted + 24 Diphosphate  (cytosol)
   Genes: CDLVIII_RS28455

42. Isohexadecanoyl-lipoteichoic acid synthesis n=24 unlinked D-alanine substituted
   24 D-alanine + 24 ATP + Isohexadecanoyllipoteichoic acid (n=24), linked, unsubstituted -> 24 AMP + 24 H2O + Isohexadecanoyllipoteichoic acid (n=24), linked, D-alanine substituted + 24 Diphosphate  (cytosol)
   Genes: CDLVIII_RS28455

43. Isoheptadecanoyl-lipoteichoic acid synthesis n=24 unlinked D-alanine substituted
   24 D-alanine + 24 ATP + Isoheptadecanoyllipoteichoic acid (n=24), linked, unsubstituted -> 24 AMP + 24 H2O + Isoheptadecanoyllipoteichoic acid (n=24), linked, D-alanine substituted + 24 Diphosphate  (cytosol)
   Genes: CDLVIII_RS28455

44. myristoyl-lipoteichoic acid synthesis (n=24), linked, N-acetylglucosamine substituted, EC 2.7.8.-
   Myristoyllipoteichoic acid (n=24), linked, unsubstituted + 24 UDP-N-acetyl-alpha-D-glucosamine(2-) <-> 24 H+ + Myristoyllipoteichoic acid (n=24), linked, N-acetyl-D-glucosamine + 24 UDP  (cytosol)
   Genes: CDLVIII_RS11305

45. palmitoyl-lipoteichoic acid synthesis (n=24), linked, N-acetylglucosamine substituted, EC 2.7.8.-
   Palmitoyllipoteichoic acid (n=24), linked, unsubstituted + 24 UDP-N-acetyl-alpha-D-glucosamine(2-) <-> 24 H+ + Palmitoyllipoteichoic acid (n=24), linked, N-acetyl-D-glucosamine + 24 UDP  (cytosol)
   Genes: CDLVIII_RS11305

46. stearoyl-lipoteichoic acid synthesis (n=24), linked, N-acetylglucosamine substituted, EC 2.7.8.-
   Stearoyllipoteichoic acid (n=24), linked, unsubstituted + 24 UDP-N-acetyl-alpha-D-glucosamine(2-) <-> 24 H+ + Stearoyllipoteichoic acid (n=24), linked, N-acetyl-D-glucosamine + 24 UDP  (cytosol)
   Genes: CDLVIII_RS11305

47. anteisopentadecanoyl-lipoteichoic acid synthesis (n=24), linked, N-acetylglucosamine substituted, EC 2.7.8.-
   Anteisopentadecanoyllipoteichoic acid (n=24), linked, unsubstituted + 24 UDP-N-acetyl-alpha-D-glucosamine(2-) <-> Anteisopentadecanoyllipoteichoic acid (n=24), linked, N-acetyl-D-glucosamine + 24 H+ + 24 UDP  (cytosol)
   Genes: CDLVIII_RS11305

48. anteisoheptadecanoyl-lipoteichoic acid synthesis (n=24), linked, N-acetylglucosamine substituted, EC 2.7.8.-
   Anteisoheptadecanoyllipoteichoic acid (n=24), linked, unsubstituted + 24 UDP-N-acetyl-alpha-D-glucosamine(2-) <-> Anteisoheptadecanoyllipoteichoic acid (n=24), linked, N-acetyl-D-glucosamine + 24 H+ + 24 UDP  (cytosol)
   Genes: CDLVIII_RS11305

49. isotetradecanoyl-lipoteichoic acid synthesis (n=24), linked, N-acetylglucosamine substituted, EC 2.7.8.-
   Isotetradecanoyllipoteichoic acid (n=24), linked, unsubstituted + 24 UDP-N-acetyl-alpha-D-glucosamine(2-) <-> 24 H+ + Isotetradecanoyllipoteichoic acid (n=24), linked, N-acetyl-D-glucosamine + 24 UDP  (cytosol)
   Genes: CDLVIII_RS11305

50. isopentadecanoyl-lipoteichoic acid synthesis (n=24), linked, N-acetylglucosamine substituted, EC 2.7.8.-
   Isopentadecanoyllipoteichoic acid (n=24), linked, unsubstituted + 24 UDP-N-acetyl-alpha-D-glucosamine(2-) <-> 24 H+ + Isopentadecanoyllipoteichoic acid (n=24), linked, N-acetyl-D-glucosamine + 24 UDP  (cytosol)
   Genes: CDLVIII_RS11305

51. isohexadecanoyl-lipoteichoic acid synthesis (n=24), linked, N-acetylglucosamine substituted, EC 2.7.8.-
   Isohexadecanoyllipoteichoic acid (n=24), linked, unsubstituted + 24 UDP-N-acetyl-alpha-D-glucosamine(2-) <-> 24 H+ + Isohexadecanoyllipoteichoic acid (n=24), linked, N-acetyl-D-glucosamine + 24 UDP  (cytosol)
   Genes: CDLVIII_RS11305

52. isoheptadecanoyl-lipoteichoic acid synthesis (n=24), linked, N-acetylglucosamine substituted, EC 2.7.8.-
   Isoheptadecanoyllipoteichoic acid (n=24), linked, unsubstituted + 24 UDP-N-acetyl-alpha-D-glucosamine(2-) <-> 24 H+ + Isoheptadecanoyllipoteichoic acid (n=24), linked, N-acetyl-D-glucosamine + 24 UDP  (cytosol)
   Genes: CDLVIII_RS11305

53. UDP-N-acetylenolpyruvoylglucosamine reductase, EC 1.1.1.158
   H+ + NADPH + UDP-N-acetyl-3-O-(1-carboxyvinyl)-D-glucosamine -> NADP+ + UDP-N-acetylmuramate  (cytosol)
   Genes: CDLVIII_RS28340

54. UDP-N-acetylmuramoyl-L-alanine synthetase, EC 6.3.2.8
   L-alanine + ATP + UDP-N-acetylmuramate -> ADP + H+ + phosphate + UDP-N-acetylmuramoyl-L-alanine  (cytosol)
   Genes: CDLVIII_RS01685

55. UDP-N-acetylmuramoyl-L-alanyl-D-glutamate synthetase, EC 6.3.2.9
   ATP + D-Glutamate + UDP-N-acetylmuramoyl-L-alanine -> ADP + H+ + phosphate + UDP-N-acetylmuramoyl-L-alanyl-D-glutamate  (cytosol)
   Genes: CDLVIII_RS01885

56. UDP-N-acetylmuramoyl-L-alanyl-D-glutamyl-meso-2,6-diaminopimelate synthetase, EC 6.3.2.13
   meso-2,6-Diaminoheptanedioate + ATP + UDP-N-acetylmuramoyl-L-alanyl-D-glutamate -> ADP + H+ + phosphate + UDP-N-acetylmuramoyl-L-alanyl-D-gamma-glutamyl-meso-2,6-diaminopimelate  (cytosol)
   Genes: CDLVIII_RS11065 or CDLVIII_RS14735

57. UDP-N-acetylmuramoyl-L-alanyl-D-glutamyl-meso-2,6-diaminopimeloyl-D-alanyl-D-alanine synthetase, EC 6.3.2.15
   D-Alanyl-D-alanine + ATP + UDP-N-acetylmuramoyl-L-alanyl-D-gamma-glutamyl-meso-2,6-diaminopimelate -> ADP + H+ + phosphate + UDP-N-acetylmuramoyl-L-alanyl-D-glutamyl-meso-2,6-diaminopimeloyl-D-alanyl-D-alanine  (cytosol)

58. Undecaprenyl diphosphate synthase, EC 2.5.1.31
   Farnesyl diphosphate + 8 Isopentenyl diphosphate -> 8 Diphosphate + Undecaprenyl diphosphate  (cytosol)
   Genes: CDLVIII_RS09135 or CDLVIII_RS10970

59. URFGTT, EC 2.1.1.-
   2-Octaprenyl-6-methoxy-1,4-benzoquinone + S-Adenosyl-L-methionine -> 2-Octaprenyl-3-methyl-6-methoxy-1,4-benzoquinone + S-Adenosyl-L-homocysteine + H+  (cytosol)
   Genes: CDLVIII_RS19665 or CDLVIII_RS14830

Subsystem: Cell wall biosynthesis